genome-scale metabolic model for Pseudomonas aeruginosa PAO1 (medeirosfilho1/Integration-paeruginosa): Urea degradation
Organism: Pseudomonas aeruginosa PAO1
3 reactions and 7 genes.

reaction | equation | compartment | EC | gene rule | PMID
rxn00101: Urea amidohydrolase | H2O + 2 H+ + Urea -> CO2 + 2 NH3 | cytosol | 3.5.1.5 | ureA [PA4865] and ureB [PA4867] and ureC [PA4868] | -
rxn00560: Urea:carbon-dioxide ligase (ADP-forming) | ATP + Urea + H2CO3 -> ADP + Phosphate + H+ + Allophanate | cytosol | 6.3.4.6 | (PA0496) or (PA2110) or (PA4509) | -
rxn00002: Urea-1-carboxylate amidohydrolase | H2O + 3 H+ + Allophanate -> 2 CO2 + 2 NH3 | cytosol | 3.5.1.54 | PA0495 and PA0496 | -